One subsystem of Leptolyngbya_sp.O-77 (paromita98/RECONSTRUCTION-OF-GENOME-SCALE-METABOLIC-MODEL), a genome-scale metabolic model of an organism or community that the file does not name: 13 reactions and 2 genes.

reaction | equation | compartment | EC | gene rule | PMID
Adenosine:phosphate alpha-D-ribosyltransferase | Phosphate + Adenosine ⇌ Adenine + Ribose 1-phosphate | cytosol | 2.4.2.1 | NZ_AP017367_1_1898637_1899503 | -
Deoxyadenosine:orthophosphate ribosyltransferase | Phosphate + Deoxyadenosine ⇌ Adenine + deoxyribose-1-phosphate | cytosol | 2.4.2.1 | NZ_AP017367_1_1898637_1899503 | -
Deoxyguanosine:orthophosphate ribosyltransferase | Phosphate + Deoxyguanosine ⇌ Guanine + deoxyribose-1-phosphate | cytosol | 2.4.2.1 | NZ_AP017367_1_1898637_1899503 | -
GMP:diphosphate 5-phospho-alpha-D-ribosyltransferase | PRPP + Guanine → PPi + H+ + GMP | cytosol | 2.4.2.7 | NZ_AP017367_1_1207326_1206817 | -
guanosine:phosphate alpha-D-ribosyltransferase | Phosphate + Guanosine ⇌ Ribose 1-phosphate + Guanine | cytosol | 2.4.2.1 | NZ_AP017367_1_1898637_1899503 | -
inosine:phosphate alpha-D-ribosyltransferase | Phosphate + Inosine ⇌ Ribose 1-phosphate + HYXN | cytosol | 2.4.2.1 | NZ_AP017367_1_1898637_1899503 | -
Deoxyinosine:orthophosphate ribosyltransferase | Phosphate + Deoxyinosine ⇌ HYXN + deoxyribose-1-phosphate | cytosol | 2.4.2.1 | NZ_AP017367_1_1898637_1899503 | -
deoxyuridine:orthophosphate 2-deoxy-D-ribosyltransferase | Phosphate + Deoxyuridine ⇌ Uracil + deoxyribose-1-phosphate | cytosol | 2.4.2.1 | NZ_AP017367_1_1898637_1899503 | -
purine-nucleoside:phosphate ribosyltransferase | Phosphate + Nebularine ⇌ Ribose 1-phosphate + Purine | cytosol | 2.4.2.1 | NZ_AP017367_1_1898637_1899503 | -
N-Ribosylnicotinamide:orthophosphate ribosyltransferase | Phosphate + N-Ribosylnicotinamide → H+ + Ribose 1-phosphate + Nicotinamide | cytosol | 2.4.2.1 | NZ_AP017367_1_1898637_1899503 | -
Nicotinate D-ribonucleoside:orthophosphate ribosyltransferase | Phosphate + Nicotinate D-ribonucleoside → H+ + Ribose 1-phosphate + Niacin | cytosol | 2.4.2.1 | NZ_AP017367_1_1898637_1899503 | -
Xanthosine:orthophosphate ribosyltransferase | Phosphate + Xanthosine → Ribose 1-phosphate + XAN | cytosol | 2.4.2.1 | NZ_AP017367_1_1898637_1899503 | -
XMP:pyrophosphate phosphoribosyltransferase | PRPP + XAN → PPi + H+ + XMP | cytosol | 2.4.2.8 | - | -

Genes: NZ_AP017367_1_1207326_1206817, NZ_AP017367_1_1898637_1899503

Subsystem: xanthine and xanthosine salvage